matlab (LabFisUFV/lista-GEM): Starch and sucrose metabolism
Organism: an organism or community that the file does not name
19 reactions and 38 genes.
The model file names no subsystems; reactions are grouped by the subsystem or pathway that their identifiers have in BiGG, VMH, KEGG or MetaCyc, so a group may be only a fragment of its pathway.

reaction | equation | compartment | EC | gene rule | PMID
alpha,alpha-trehalase | H2O + trehalose -> 2 D-glucose | vacuole | 3.2.1.28 | ODQ71629.1 | -
alpha-glucosidase | H2O + maltose -> 2 D-glucose | cytoplasm | 3.2.1.10, 3.2.1.20 | ODQ68842.1 or ODQ69164.1 or ODQ69382.1 or ODQ69915.1 or ODQ69958.1 or ODQ71069.1 or ODQ71836.1 or ODQ72872.1 or ODQ72902.1 or ODQ73295.1 or ODQ75363.1 | -
hexokinase (D-glucose:ATP) | ATP + D-glucose -> ADP + D-glucose 6-phosphate + H+ | cytoplasm | 2.7.1.1, 2.7.1.2 | ODQ72957.1 or ODQ76220.1 or ODQ72957.1 or ODQ76220.1 | -
alpha,alpha-trehalose-phosphate synthase (UDP-forming) | D-glucose 6-phosphate + UDP-D-glucose -> alpha,alpha-trehalose 6-phosphate + H+ + UDP | cytoplasm | 2.4.1.15, 3.1.3.12 | ODQ73643.1 or ODQ74496.1 or ODQ72634.1 or ODQ73643.1 or ODQ74496.1 | -
trehalose-phosphatase | alpha,alpha-trehalose 6-phosphate + H2O -> phosphate + trehalose | cytoplasm | 2.4.1.15, 3.1.3.12 | ODQ73643.1 or ODQ74496.1 | -
alpha,alpha-trehalase | H2O + trehalose -> 2 D-glucose | cytoplasm | 3.2.1.28 | ODQ71629.1 | -
glucose-6-phosphate isomerase | D-glucose 6-phosphate <-> D-fructose 6-phosphate | cytoplasm | 5.3.1.9 | ODQ75626.1 | -
phosphoglucomutase | D-glucose 6-phosphate <-> D-glucose 1-phosphate | cytoplasm | 5.4.2.2 | ODQ72706.1 | -
UTP-glucose-1-phosphate uridylyltransferase | D-glucose 1-phosphate + H+ + UTP <-> diphosphate + UDP-D-glucose | cytoplasm | 2.7.7.9 | ODQ75666.1 | -
1,3-beta-glucan synthase | UDP-D-glucose [cytoplasm] -> (1->3)-beta-D-glucan [cell envelope] + H+ [cytoplasm] + UDP [cytoplasm] | several | 2.4.1.34 | ODQ71533.1 | -
glycogen (starch) synthase | H2O + UDP-D-glucose -> glycogen + H+ + UDP | cytoplasm | 2.4.1.11, 2.4.1.186 | ODQ70914.1 and ODQ75175.1 | -
glucan 1,4-alpha-glucosidase | glycogen + H2O -> D-glucose | cytoplasm | 2.4.1.25, 3.2.1.33 | ODQ71169.1 | -
glycogen phosphorylase | glycogen + phosphate -> D-glucose 1-phosphate | cytoplasm | 2.4.1.1 | ODQ76379.1 | -
exo-1,3-beta-glucan glucohydrase | (1->3)-beta-D-glucan + H2O -> D-glucose | extracellular | 3.2.1.58, 3.2.1.6 | ODQ70559.1 | -
hexokinase (D-fructose:ATP) | ATP + D-fructose -> ADP + D-fructose 6-phosphate + H+ | cytoplasm | 2.7.1.1 | ODQ72957.1 or ODQ76220.1 or ODQ72957.1 or ODQ76220.1 | -
hexokinase (D-mannose:ATP) | ATP + D-mannose -> ADP + D-mannose 6-phosphate + H+ | cytoplasm | 2.7.1.1 | ODQ72957.1 or ODQ76220.1 or ODQ72957.1 or ODQ76220.1 | -
phosphopentomutase | alpha-D-ribose 1-phosphate(2-) <-> ribose-5-phosphate | cytoplasm | 5.4.2.2, 5.4.2.7 | ODQ73134.1 or ODQ72706.1 | -
sucrose hydrolyzing enxyme | H2O + sucrose -> D-fructose + D-glucose | extracellular | 3.2.1.26 | ODQ69462.1 or ODQ71018.1 or ODQ71402.1 or ODQ71430.1 or ODQ76778.1 | -
cellobiose glucohydrolase | cellobiose + H2O -> 2 D-glucose | cytoplasm | 3.2.1.21 | ODQ71049.1 or ODQ76196.1 or ODQ71049.1 or ODQ76196.1 or ODQ68881.1 or ODQ69195.1 or ODQ73391.1 or ODQ75284.1 | -

Genes: ODQ71533.1, ODQ71629.1, ODQ73643.1, ODQ74496.1, ODQ72634.1, ODQ68842.1, ODQ69164.1, ODQ69382.1, ODQ69915.1, ODQ69958.1, ODQ71069.1, ODQ71836.1, ODQ72872.1, ODQ72902.1, ODQ73295.1, ODQ75363.1, ODQ70559.1, ODQ71169.1, ODQ75626.1, ODQ70914.1, ODQ75175.1, ODQ76379.1, ODQ72957.1, ODQ76220.1, ODQ72706.1, ODQ73134.1, ODQ69462.1, ODQ71018.1, ODQ71402.1, ODQ71430.1, ODQ76778.1, ODQ75666.1, ODQ71049.1, ODQ76196.1, ODQ68881.1, ODQ69195.1, ODQ73391.1, ODQ75284.1